Valine, leucine, and isoleucine metabolism in Bifidobacterium longum longum JDM301
Subsystem of AGORA 1.03 Bifidobacterium longum longum JDM301, a genome-scale metabolic model of Bifidobacterium longum longum JDM301. It holds 23 reactions and 14 genes.

1. dihydroxy-acid dehydratase (2,3-dihydroxy-3-methylbutanoate), EC 4.2.1.9
   (R)-2,3-Dihydroxy-3-methylbutanoate => 3-methyl-2-oxobutanoate + H2O  (cytosol)
   Genes: 759350.9.peg.1551

2. 3-methyl-2-oxobutanoate synthase
   3-Carboxy-3-hydroxy-4-methylpentanoate + CoA + H+ <=> 3-methyl-2-oxobutanoate + Acetyl-CoA + H2O  (cytosol)
   Genes: 759350.9.peg.160

3. 2-oxoisovalerate dehydrogenase (acylating; 3-methyl-2-oxobutanoate), EC 1.2.1.25
   3-methyl-2-oxobutanoate + CoA + NAD+ => CO2 + isobutyryl-CoA(4-) + NADH  (cytosol)

4. Valine Transaminase, EC 2.6.1.42, 2.6.1.6
   2-Oxoglutarate + L-valine <=> 3-methyl-2-oxobutanoate + L-glutamate(1-)  (cytosol)
   Genes: 759350.9.peg.924

5. Valine-pyruvate aminotransferase, reversible, EC 2.6.1.66
   pyruvate + L-valine <=> 3-methyl-2-oxobutanoate + L-alanine  (cytosol)
   Genes: 759350.9.peg.1611

6. Isoleucine Transaminase, EC 2.6.1.42
   2-Oxoglutarate + L-isoleucine <=> 3-methyl-2-oxopentanoate + L-glutamate(1-)  (cytosol)
   Genes: 759350.9.peg.924

7. 2-oxoisovalerate dehydrogenase (acylating; 3-methyl-2-oxopentanoate), EC 1.2.1, 1.2.1.25
   3-methyl-2-oxopentanoate + CoA + NAD+ => 2-methylbutanoyl-CoA(4-) + CO2 + NADH  (cytosol)

8. Leucine Transaminase, EC 2.6.1.42, 2.6.1.6, 2.6.1.67
   2-Oxoglutarate + L-leucine <=> 4-methyl-2-oxopentanoate + L-glutamate(1-)  (cytosol)
   Genes: 759350.3.peg.892

9. 2-oxoisovalerate dehydrogenase (acylating; 4-methyl-2-oxopentaoate), EC 1.2.1, 1.2.1.25
   4-methyl-2-oxopentanoate + CoA + NAD+ <=> CO2 + Isovaleryl-CoA + NADH  (cytosol)

10. 3 hydroxyisobutyrate dehydrogenase
   3-hydroxy-2-methylpropanoate + NAD+ => 2-methyl-3-oxopropanoate + H+ + NADH  (cytosol)
   Genes: 759350.9.peg.1459

11. 3-isopropylmalate dehydrogenase (EC 1.1.1.85)
   3-Carboxy-2-hydroxy-4-methylpentanoate + NAD+ <=> 3-Carboxy-4-methyl-2-oxopentanoate + H+ + NADH  (cytosol)
   Genes: 759350.9.peg.460

12. 3-isopropylmalate dehydratase, EC 4.2.1.33
   3-Carboxy-2-hydroxy-4-methylpentanoate <=> 2-Isopropylmaleate + H2O  (cytosol)
   Genes: 759350.9.peg.1900 and 759350.9.peg.1901

13. 2-isopropylmalate hydratase, EC 4.2.1.33
   2-Isopropylmaleate + H2O <=> 3-Carboxy-3-hydroxy-4-methylpentanoate  (cytosol)
   Genes: 759350.9.peg.1901 and 759350.9.peg.1900

14. ketol-acid reductoisomerase (2,3-dihydroxy-3-methylbutanoate), EC 1.1.1.383, 1.1.1.86
   (R)-2,3-Dihydroxy-3-methylbutanoate + NADP+ <=> (S)-2-Acetolactate + H+ + NADPH  (cytosol)
   Genes: 759350.9.peg.107 or 759350.9.peg.109 or 759350.9.peg.126

15. 2-Acetolactate pyruvate-lyase (carboxylating), EC 2.2.1.6
   (S)-2-Acetolactate + Thiamine diphosphate <=> Hydroxy ethyl Thiamin diphosphate + pyruvate  (cytosol)
   Genes: 759350.9.peg.387 and 759350.9.peg.388

16. (S)-2-Aceto-2-hydroxybutanoate pyruvate-lyase (carboxylating)
   2-Oxobutanoate + Hydroxy ethyl Thiamin diphosphate <=> (S)-2-Aceto-2-hydroxybutanoate + Thiamine diphosphate  (cytosol)
   Genes: 759350.9.peg.387 and 759350.9.peg.388

17. (S)-2-Aceto-2-hydroxybutanoate isomerase
   (S)-2-Aceto-2-hydroxybutanoate <=> (R)-3-Hydroxy-3-methyl-2-oxopentanoate  (cytosol)
   Genes: 759350.9.peg.107 or 759350.9.peg.126 or 759350.9.peg.109

18. (R)-2,3-Dihydroxy-3-methylpentanoate:NADP+ oxidoreductase
   (R)-2,3-Dihydroxy-3-methylpentanoate + NADP+ <=> (R)-3-Hydroxy-3-methyl-2-oxopentanoate + H+ + NADPH  (cytosol)
   Genes: 759350.9.peg.107 or 759350.9.peg.126 or 759350.9.peg.109

19. ketol-acid reductoisomerase (2-Acetolactate), EC 1.1.1.86
   (S)-2-Aceto-2-hydroxybutanoate + H+ + NADPH <=> (R)-2,3-Dihydroxy-3-methylpentanoate + NADP+  (cytosol)
   Genes: 759350.9.peg.107 or 759350.9.peg.109 or 759350.9.peg.126

20. Dihydroxy-acid dehydratase (2,3-dihydroxy-3-methylpentanoate), EC 4.2.1.9
   (R)-2,3-Dihydroxy-3-methylpentanoate => 3-methyl-2-oxopentanoate + H2O  (cytosol)
   Genes: 759350.9.peg.1551

21. pyruvatethiamin diphosphate acetaldehydetransferase
   H+ + pyruvate + Thiamine diphosphate => CO2 + Hydroxy ethyl Thiamin diphosphate  (cytosol)
   Genes: 759350.9.peg.387 and 759350.9.peg.388

22. (S)-2-Acetolactate isomerase
   (S)-2-Acetolactate <=> 2-Oxo-3-hydroxyisovalerate  (cytosol)
   Genes: 759350.9.peg.107 or 759350.9.peg.126 or 759350.9.peg.109

23. ketol-acid reductoisomerase (2,3-dihydroxy-3-methylbutanoate)
   (R)-2,3-Dihydroxy-3-methylbutanoate + NADP+ <=> 2-Oxo-3-hydroxyisovalerate + H+ + NADPH  (cytosol)
   Genes: 759350.9.peg.107 or 759350.9.peg.109 or 759350.9.peg.126

Genes: 759350.9.peg.107, 759350.9.peg.126, 759350.9.peg.109, 759350.9.peg.160, 759350.9.peg.387, 759350.9.peg.388, 759350.9.peg.1551, 759350.9.peg.1459, 759350.9.peg.924, 759350.9.peg.460, 759350.9.peg.1900, 759350.9.peg.1901, 759350.3.peg.892, 759350.9.peg.1611